Path2Models BMID000000142684: One carbon pool by folate
Organism: Desulfosporosinus acidiphilus (strain DSM 22704 / JCM 16185 / SJ4)
21 reactions and 18 genes.
The model assigns no subsystems; reactions are grouped by the KEGG pathway of their KEGG reaction, so a group may be only a fragment of its pathway. Arrows are two-way because the pipeline did not curate directions.

- H(+) + (6R)-5,10-methylenetetrahydrofolate + dUMP + NADPH <=> dTMP + NADP(+) + (6S)-5,6,7,8-tetrahydrofolate in the intracellular. 5,10-methylenetetrahydrofolate,NADPH:dUMP C-methyltransferase (EC 2.1.1.148), encoded by Desaci_0471.
- H(+) + (6R)-5,10-methylenetetrahydrofolate + NADPH <=> 5-methyltetrahydrofolate(2-) + NADP(+) in the intracellular. 5-methyltetrahydrofolate:NADP+ oxidoreductase (EC 1.5.1.20, 1.7.99.5), encoded by Desaci_2270 or Desaci_2526.
- L-methionine zwitterion + (6S)-5,6,7,8-tetrahydrofolate <=> homocysteine zwitterion + 5-methyltetrahydrofolate(2-) in the intracellular. 5-Methyltetrahydrofolate:L-homocysteine S-methyltransferase (EC 2.1.1.13, 2.1.1.14), encoded by Desaci_0319 or Desaci_1203 or Desaci_2784 or Desaci_2790 or Desaci_2831.
- H(+) + NADH(2-) + (6R)-5,10-methylenetetrahydrofolate <=> 5-methyltetrahydrofolate(2-) + NAD(+) in the intracellular. 5-methyltetrahydrofolate:NAD+ oxidoreductase (EC 1.5.1.20), encoded by Desaci_2270 or Desaci_2526.
- 2 H(+) + 2 reduced ferredoxin + (6R)-5,10-methylenetetrahydrofolate <=> 2 oxidized ferredoxin + 5-methyltetrahydrofolate(2-) in the intracellular. 5-methyltetrahydrofolate:ferredoxin oxidoreductase (EC 1.5.7.1), encoded by Desaci_2270 or Desaci_2526.
- (6R)-5,10-methylenetetrahydrofolate + NAD(+) <=> NADH(2-) + (6R)-5,10-methenyltetrahydrofolate in the intracellular. 5,10-methylenetetrahydrofolate:NAD+ oxidoreductase (EC 1.5.1.15, 1.5.1.5), encoded by Desaci_3339.
- H2O + N(1)-(5-phospho-D-ribosyl)glycinamide(1-) + (6R)-5,10-methenyltetrahydrofolate <=> 2 H(+) + N(2)-formyl-N(1)-(5-phospho-D-ribosyl)glycinamide(2-) + (6S)-5,6,7,8-tetrahydrofolate in the intracellular. R04326 (EC 2.1.2.2), encoded by Desaci_0870.
- H(+) + N(2)-formyl-N(1)-(5-phospho-D-ribosyl)glycinamide(2-) + (6S)-5,6,7,8-tetrahydrofolate <=> 10-formyltetrahydrofolate(2-) + N(1)-(5-phospho-D-ribosyl)glycinamide(1-) in the intracellular. 10-Formyltetrahydrofolate:5'-phosphoribosylglycinamide formyltransferase (EC 2.1.2.2), encoded by Desaci_0870 or Desaci_0075 or Desaci_0871 or Desaci_2786.
- 10-formyltetrahydrofolate(2-) + 5-amino-1-(5-phospho-D-ribosyl)imidazole-4-carboxamide(2-) <=> 5-formamido-1-(5-phospho-D-ribosyl)imidazole-4-carboxamide(2-) + (6S)-5,6,7,8-tetrahydrofolate in the intracellular. 10-Formyltetrahydrofolate:5'-phosphoribosyl-5-amino-4-imidazolecarboxamide formyltransferase (EC 2.1.2.3), encoded by Desaci_0871 or Desaci_0075 or Desaci_0870 or Desaci_2786.
- (6R)-5,10-methylenetetrahydrofolate + H2O + glycine <=> L-serine + (6S)-5,6,7,8-tetrahydrofolate in the intracellular. 5,10-Methylenetetrahydrofolate:glycine hydroxymethyltransferase (EC 2.1.2.1), encoded by Desaci_4637 or Desaci_3735.
- NH4(+) + dihydrolipoylprotein + (6R)-5,10-methylenetetrahydrofolate <=> (6S)-5,6,7,8-tetrahydrofolate + S(8)-aminomethyldihydrolipoylprotein in the intracellular. S-aminomethyldihydrolipoylprotein:(6S)-tetrahydrofolate aminomethyltransferase (ammonia-forming) (EC 2.1.2.10), encoded by Desaci_3735 or Desaci_4637.
- L-glutamate + 5-formimidoyltetrahydrofolate(2-) <=> N-formimidoyl-L-glutamate(1-) + (6S)-5,6,7,8-tetrahydrofolate in the intracellular. 5-Formiminotetrahydrofolate:L-glutamate N-formiminotransferase (EC 2.1.2.5, 4.3.1.4), encoded by Desaci_4226.
- H(+) + N-formyl-L-glutamate(2-) + (6S)-5,6,7,8-tetrahydrofolate <=> L-glutamate + 5-Formyltetrahydrofolate in the intracellular. 5-Formyltetrahydrofolate:L-glutamate N-formiminotransferase (EC 2.1.2.5), encoded by Desaci_4226.
- H(+) + ATP + 5-Formyltetrahydrofolate <=> H(+) + (6R)-5,10-methenyltetrahydrofolate + ADP + phosphate in the intracellular. 5-Formyltetrahydrofolate cyclo-ligase (ADP-forming) (EC 6.3.3.2), encoded by Desaci_0774.
- H2O + (6R)-5,10-methenyltetrahydrofolate <=> H(+) + 10-formyltetrahydrofolate(2-) in the intracellular. 5,10-Methenyltetrahydrofolate 5-hydrolase (decyclizing) (EC 3.5.4.9, 6.3.4.3), encoded by Desaci_3339.
- (6S)-5,6,7,8-tetrahydrofolate + N-formylmethionyl-tRNA(fMet) <=> 10-formyltetrahydrofolate(2-) + Met-tRNA(Met) in the intracellular. 10-Formyltetrahydrofolate:L-methionyl-tRNA N-formyltransferase (EC 2.1.2.9), encoded by Desaci_3687.
- ATP + formate + (6S)-5,6,7,8-tetrahydrofolate <=> 10-formyltetrahydrofolate(2-) + ADP + phosphate in the intracellular. Formate:tetrahydrofolate ligase (ADP-forming) (EC 3.5.4.9, 6.3.4.3), encoded by Desaci_0075 or Desaci_2786 or Desaci_0870 or Desaci_0871.
- (6R)-5,10-methylenetetrahydrofolate + NADP(+) <=> (6R)-5,10-methenyltetrahydrofolate + NADPH in the intracellular. 5,10-methylenetetrahydrofolate:NADP+ oxidoreductase (EC 1.5.1.5), encoded by Desaci_3339.
- H2O + (6R)-5,10-methenyltetrahydrofolate <=> H(+) + 5-Formyltetrahydrofolate in the intracellular. S-Aminomethyldihydrolipoylprotein:(6S)-tetrahydrofolate aminomethyltransferase (ammonia-forming) (EC 2.1.2.10), encoded by Desaci_3735.
- glycine + 5-formimidoyltetrahydrofolate(2-) <=> N-formimidoylglycine zwitterion + (6S)-5,6,7,8-tetrahydrofolate in the intracellular. 5-Formiminotetrahydrofolate:glycine N-formiminotransferase (EC 2.1.2.4), encoded by Desaci_4226.
- D-alanine zwitterion + (6R)-5,10-methylenetetrahydrofolate + H2O <=> 2-methylserine zwitterion + (6S)-5,6,7,8-tetrahydrofolate in the intracellular. 5,10-Methylenetetrahydrofolate:D-alanine 2-hydroxymethyltransferase (EC 2.1.2.7), encoded by Desaci_3735 or Desaci_4637.

Genes: Desaci_0870, Desaci_0075, Desaci_0871, Desaci_2786, Desaci_0471, Desaci_4637, Desaci_3735, Desaci_0319, Desaci_1203, Desaci_2784, Desaci_2790, Desaci_2831, Desaci_4226, Desaci_2270, Desaci_2526, Desaci_3339, Desaci_0774, Desaci_3687